520.1019 (emmamglass/ProbioticsAndWomensHealth): Tryptophan metabolism
Organism: Bordetella pertussis
19 reactions and 33 genes.
The model file names no subsystems; reactions are grouped by the subsystem or pathway that their identifiers have in BiGG, VMH, KEGG or MetaCyc, so a group may be only a fragment of its pathway.
Identifiers like sufl:FIL70_14010 are KEGG genes, often of other species, which seem to stand in for this genome's matching genes.

1. 2-Aminomuconate Aminohydrolase (rxn02743_c), EC 3.5.99.5
   o-Aminomuconate + H2O -> 4-Oxalocrotonate + NH3  (cytosol)
   Genes: sufl:FIL70_14010 or lyt:DWG18_05825 or mvd:AWU67_16695 or rhd:R2APBS1_1169 or marf:CJ739_784

2. Aryl-formylamine amidohydrolase (rxn03362_c), EC 3.5.1.9
   5-Hydroxy-N-formylkynurenine + H2O <-> 5-Hydroxykynurenine + Formate + H+  (cytosol)
   Genes: bpe:BP1234 or bpe:BP0300

3. Arylformamidase (rxn34212_c), EC 3.5.1.9
   N-Formylkynurenine + H2O <-> L-Kynurenine + Formate + H+  (cytosol)
   Genes: bpe:BP1234 or bpe:BP0300

4. N-Formylanthranilate amidohydrolase (rxn00729_c), EC 3.5.1.9
   Formylanthranilate + H2O <-> Formate + H+ + Anthranilate  (cytosol)
   Genes: bpe:BP1234 or bpe:BP0300

5. L-Kynurenine hydrolase (rxn00728_c), EC 3.7.1.3
   L-Kynurenine + H2O -> L-Alanine + H+ + Anthranilate  (cytosol)
   Genes: bpe:BP0553

6. 2-Oxoadipate Dehydrogenase Complex (rxn33618_c), EC 1.2.4.2, 1.8.1.4, 2.3.1.61
   NAD + CoA + 2-Oxoadipate <-> Glutaryl-CoA + NADH + CO2  (cytosol)
   Genes: bpe:BP1124

7. L-tryptophan:oxygen 2,3-oxidoreductase (decyclizing) (rxn00478_c), EC 1.13.11.11, 1.13.11.52
   L-Tryptophan + O2 -> N-Formylkynurenine  (cytosol)
   Genes: bpe:BP1233

8. Formylkynurenine hydrolase (rxn02767_c), EC 3.7.1.3
   H2O + N-Formylkynurenine -> L-Alanine + H+ + Formylanthranilate  (cytosol)
   Genes: bpe:BP0553

9. Indole Acetamide Hydrolase (rxn38702_c), EC 3.5.1.4
   Indole-3-acetamide + H2O -> Indoleacetate + NH3  (cytosol)
   Genes: cad:Curi_c17470 or lagg:B0E33_10030 or apac:S7S_01750 or mvq:MYVA_1393 or bper:BN118_1405 or bpe:BP0722 or bpe:BP2039 or yin:CH53_3717 or vei:Veis_0353 or bpe:BP0487

10. Indole-3-acetaldehyde:NAD+ oxidoreductase (rxn31901_c), EC 1.2.1.3
   Indoleacetaldehyde + H2O + NAD <-> NADH + 2 H+ + Indoleacetate  (cytosol)
   Genes: bbm:BN115_1517 or bpa:BPP2166 or bbm:BN115_4622 or sld:T261_0279 or rfr:Rfer_1025 or bpar:BN117_1325 or bne:DA69_03120

11. 3-Indoleacetonitrile aminohydrolase (rxn38356_c), EC 3.5.5.1
   3-Indoleacetonitrile + 2 H2O <-> NH3 + Indoleacetate  (cytosol)
   Genes: dar:Daro_3329

12. 2-Amino-3-carboxymuconate semialdehyde carboxy-lyase (rxn03003_c), EC 4.1.1.45
   2-Amino-3-carboxymuconate semialdehyde + H+ -> 2-Aminomuconate semialdehyde + CO2  (cytosol)
   Genes: tro:trd_1095 or swi:Swit_1683

13. Tryptamine:Oxygen Oxidoreductase(Deaminating) (rxn31773_c), EC 1.4.3.22, 1.4.3.4, 1.4.3.6
   Tryptamine + H2O + O2 -> NH3 + H2O2 + Indoleacetaldehyde  (cytosol)
   Genes: thw:BMG03_05790

14. Serotonin Oxidase (rxn21114_c), EC 1.4.3.4
   Serotonin + H2O + O2 -> NH3 + H2O2 + 5-Hydroxyindoleacetaldehyde  (cytosol)
   Genes: thw:BMG03_05790

15. 5-Hydroxyindoleacetaldehyde:NAD+ oxidoreductase (rxn33432_c), EC 1.2.1.3
   5-Hydroxyindoleacetaldehyde + H2O + NAD <-> 5-Hydroxyindoleacetate + NADH + 2 H+  (cytosol)
   Genes: bbm:BN115_1517 or bpa:BPP2166 or bbm:BN115_4622 or sld:T261_0279 or rfr:Rfer_1025 or bpar:BN117_1325 or bne:DA69_03120

16. 3-Hydroxykynurenamine:Oxygen Oxidoreductase(Deaminating)(Flavin-Containing) (rxn03358_c), EC 1.4.3.4
   3-Hydroxykynurenamine + O2 -> Quinoline-4,8-diol + NH3 + H2O2  (cytosol)
   Genes: thw:BMG03_05790

17. 5-Hydroxykynurenamine:Oxygen Oxidoreductase(Deaminating)(Flavin-Containing) (rxn03359_c), EC 1.4.3.4
   5-Hydroxykynurenamine + O2 -> Quinoline-4,6-diol + NH3 + H2O2  (cytosol)
   Genes: thw:BMG03_05790

18. 3-Hydroxy-L-kynurenine hydrolase (rxn01930_c), EC 3.7.1.3
   3-Hydroxy-L-kynurenine + H2O -> L-Alanine + H+ + 3-Hydroxyanthranilate  (cytosol)
   Genes: bpe:BP0553

19. Hydorogen-peroxide:hydrogen-peroxide oxidoreductase (rxn11962_c), EC 1.11.1.21, 1.11.1.6
   2 3-Hydroxyanthranilate + 4 O2 -> 2 O2- + Cinnavalininate + 2 H2O2 + 2 H+  (cytosol)
   Genes: bpe:BP3852 or rsa:RSal33209_0845